Path2Models BMID000000142804: Reactions with no subsystem
Organism: Enterococcus sp. 7L76
14 reactions and 18 genes.

reaction | equation | compartment | EC | gene rule | PMID
MNXR56677_i: succinate:acceptor oxidoreductase | AH2 + fumarate(2-) ⇌ succinate(2-) + an oxidized electron acceptor | intracellular | 1.3.99.1 | ENT_17340 | -
MNXR1171_i: citrate oxaloacetate-lyase (forming acetate from the pro-S carboxymethyl group of citrate) | citrate ⇌ acetate + oxaloacetate | intracellular | 4.1.3.6 | ENT_00410 or ENT_00420 | -
MNXR15807_i: O3-acetyl-L-serine:thiosulfate 2-amino-2-carboxyethyltransferase (reducing, L-cysteine-forming) | H(+) + thioredoxin + trioxidosulfanidosulfate(1-) + O-acetyl-L-serine zwitterion ⇌ thioredoxin disulfide + acetate + L-cysteine zwitterion + HSO(3)(-) | intracellular | 2.5.1.47, 2.5.1.49, 4.2.99.8 | ENT_09750 or ENT_26390 | -
MNXR14767_i: Cystathionine L-homocysteine-lyase (deaminating) | H2O + cystathionine ⇌ homocysteine zwitterion + NH4(+) + pyruvate | intracellular | 4.4.1.8 | ENT_26380 or ENT_26640 | -
MNXR4132_i: pyruvate:NAD+ 2-oxidoreductase (CoA-acetylating) | CoA + pyruvate + NAD(+) ⇌ NADH(2-) + CO(2) + acetyl-CoA(4-) | intracellular | 1.2.1.-, 1.2.1.51, 1.2.4.1, 1.8.1.4, 2.3.1.12 | ENT_07970 or ENT_07980 or ENT_07990 or ENT_10650 | -
MNXR48676_i: Acetyl-CoA:carbon-dioxide ligase (ADP-forming) | acetyl-CoA(4-) + Carboxybiotin-carboxyl-carrier protein ⇌ malonyl-CoA(5-) + Holo-[carboxylase] | intracellular | 6.4.1.2 | ENT_19880 or ENT_19890 or ENT_19900 or ENT_19920 | -
MNXR48675_i: biotin-carboxyl-carrier-protein:carbon-dioxide ligase (ADP-forming) | ATP + bicarbonate + Holo-[carboxylase] ⇌ Carboxybiotin-carboxyl-carrier protein + ADP + phosphate | intracellular | 6.3.4.14 | ENT_19900 or ENT_19880 or ENT_19890 or ENT_19920 | -
MNXR48459_i: 3-methyl-2-oxobutanoate:[dihydrolipoyllysine-residue (2-methylpropanoyl)transferase] lipoyllysine 2-oxidoreductase (decarboxylating, acceptor-2-methylpropanoylating) | H(+) + 3-methyl-2-oxobutanoate + Enzyme N6-(lipoyl)lysine ⇌ CO(2) + [Dihydrolipoyllysine-residue (2-methylpropanoyl)transferase] S-(2-methylpropanoyl)dihydrolipoyllysine | intracellular | 1.2.4.4 | ENT_10640 | -
MNXR48658_i: (S)-3-Methyl-2-oxopentanoate:[dihydrolipoyllysine-residue (2-methylpropanoyl)transferase] lipoyllysine 2-oxidoreductase (decarboxylating, acceptor-2-methylpropanoylating) | H(+) + (S)-3-methyl-2-oxovalerate + Enzyme N6-(lipoyl)lysine ⇌ CO(2) + [Dihydrolipoyllysine-residue (2-methylpropanoyl)transferase] S-(2-methylbutanoyl)dihydrolipoyllysine | intracellular | 1.2.4.4 | ENT_10640 | -
MNXR48460_i: 4-methyl-2-oxopentanoate:[dihydrolipoyllysine-residue (2-methylpropanoyl)transferase] lipoyllysine 2-oxidoreductase (decarboxylating, acceptor-2-methylpropanoylating) | H(+) + 4-methyl-2-oxopentanoate + Enzyme N6-(lipoyl)lysine ⇌ CO(2) + [Dihydrolipoyllysine-residue (2-methylpropanoyl)transferase] S-(3-methylbutanoyl)dihydrolipoyllysine | intracellular | 1.2.4.4 | ENT_10640 | -
MNXR595_i: 2-Oxoglutarate dehydrogenase complex | CoA + 2-oxoglutarate + NAD(+) ⇌ NADH(2-) + CO(2) + succinyl-CoA(5-) | intracellular | 1.2.1.52, 1.2.4.2, 1.8.1.4, 2.3.1.61 | ENT_07990 or ENT_10650 | -
MNXR48458_i: 2-oxoglutarate:[dihydrolipoyllysine-residue succinyltransferase]-lipoyllysine 2-oxidoreductase (decarboxylating, acceptor-succinylating) | 2 H(+) + 2-oxoglutarate + Enzyme N6-(lipoyl)lysine ⇌ CO(2) + [Dihydrolipoyllysine-residue succinyltransferase] S-succinyldihydrolipoyllysine | intracellular | 1.2.4.2 | ENT_07990 or ENT_10650 | -
MNXR55423_i: R09094 | H(+) + formate ⇌ CO(2) + H2 | intracellular | - | ENT_08440 or ENT_08450 | -
BIOMASS_REACTION | glycine + L-tyrosine zwitterion + L-aspartate(1-) + L-lysinium(1+) + L-threonine zwitterion + L-isoleucine zwitterion + L-leucine zwitterion + L-valine zwitterion + L-argininium(1+) + L-asparagine zwitterion + glutamate(1-) + L-glutamine zwitterion + L-proline + L-histidine zwitterion + L-alanine zwitterion + L-serine + L-cysteine zwitterion + L-methionine zwitterion + L-phenylalanine + L-tryptophan zwitterion + AMP + GMP(3-) + CMP + UMP(2-) + dAMP + dGMP(2-) + dCMP(2-) + dTMP + glycogen + ATP → ADP + phosphate + biomass | biomass | - | - | -

Genes: ENT_17340, ENT_00410, ENT_00420, ENT_19900, ENT_19880, ENT_19890, ENT_19920, ENT_09750, ENT_26390, ENT_26380, ENT_26640, ENT_10640, ENT_07970, ENT_07980, ENT_07990, ENT_10650, ENT_08440, ENT_08450